One subsystem of Path2Models BMID000000142657, a genome-scale metabolic model of Ehrlichia ruminantium (strain Welgevonden): 5 reactions and 9 genes.
The model assigns no subsystems; reactions are grouped by the KEGG pathway of their KEGG reaction, so a group may be only a fragment of its pathway. Arrows are two-way because the pipeline did not curate directions.

reaction | equation | compartment | EC | gene rule | PMID
Propanoyl-CoA:carbon-dioxide ligase (ADP-forming) | H(+) + (S)-methylmalonyl-CoA(5-) + ADP + phosphate <=> ATP + bicarbonate + propionyl-CoA(4-) | intracellular | 6.4.1.3 | ERWE_CDS_04670 or ERWE_CDS_05580 | -
R07603 | 2 H(+) + (S)-3-methyl-2-oxovalerate + Thiamine diphosphate <=> CO(2) + 2-Methyl-1-hydroxybutyl-TPP | intracellular | 1.2.4.4 | ERWE_CDS_01380 or ERWE_CDS_05380 | -
R07604 | H(+) + [Dihydrolipoyllysine-residue (2-methylpropanoyl)transferase] S-(2-methylbutanoyl)dihydrolipoyllysine + Thiamine diphosphate <=> 2-Methyl-1-hydroxybutyl-TPP + Enzyme N6-(lipoyl)lysine | intracellular | 1.2.4.4 | ERWE_CDS_01380 or ERWE_CDS_05380 | -
enzyme N6-(dihydrolipoyl)lysine:NAD+ oxidoreductase | H(+) + NADH(2-) + Enzyme N6-(lipoyl)lysine <=> dihydrolipoylprotein + NAD(+) | intracellular | 1.8.1.4 | ERWE_CDS_01380 or ERWE_CDS_05380 or ERWE_CDS_02690 or ERWE_CDS_08690 or ERWE_CDS_00610 or ERWE_CDS_00950 or ERWE_CDS_07920 | -
(S)-2-methylbutanoyl-CoA:enzyme N6-(dihydrolipoyl)lysine S-(2-methylbutanoyl)transferase | dihydrolipoylprotein + 2-methylbutanoyl-CoA <=> CoA + [Dihydrolipoyllysine-residue (2-methylpropanoyl)transferase] S-(2-methylbutanoyl)dihydrolipoyllysine | intracellular | 2.3.1.168 | ERWE_CDS_01380 or ERWE_CDS_05380 | -

Genes: ERWE_CDS_01380, ERWE_CDS_05380, ERWE_CDS_02690, ERWE_CDS_08690, ERWE_CDS_00610, ERWE_CDS_00950, ERWE_CDS_07920, ERWE_CDS_04670, ERWE_CDS_05580

Subsystem: Valine, leucine and isoleucine degradation